Model Exported from COBRA Toolbox (Rimmi-K/chkn26): Pyrimidine catabolism
Organism: an organism or community that the file does not name
27 reactions and 25 genes.

- H2O + 5,6-dihydrouracil → H+ + N-carbamoyl-beta-alaninate in the cytosol. dihydropyrimidinase (5,6-dihydrouracil) (EC 3.5.2.2), encoded by 420266.
- 2 H+ + H2O + N-carbamoyl-beta-alaninate → CO2 + Ammonium + beta-alanine in the cytosol. b-ureidopropionase (EC 3.5.1.6), encoded by 416949.
- NADP+ + 5,6-dihydrouracil ⇌ H+ + NADPH + uracil in the cytosol. dihydrouracil dehydrogenase (NADP) (EC 1.3.1.2), encoded by 429083.
- phosphate + Uridine ⇌ alpha-D-Ribose 1-phosphate + uracil in the cytosol. pyrimidine-nucleoside phosphorylase (uracil) (EC 2.4.2.3), encoded by 424326.
- H2O + UMP → phosphate + Uridine in the cytosol. 5'-nucleotidase (UMP) (EC 3.1.3.5), encoded by 423871 or 421954 or 419675 or 770392 or 420034 or 100858617.
- H2O + H+ + Cytidine → Ammonium + Uridine in the unknownCompartment2. cytidine deaminase (EC 3.5.4.5), encoded by 771849.
- H2O + CMP → phosphate + Cytidine in the cytosol. 5'-nucleotidase (CMP) (EC 3.1.3.5), encoded by 423871 or 421954 or 421954 or 419675 or 770392 or 420034 or 100858617 or 395080.
- H2O + CMP → phosphate + Cytidine in the unknownCompartment5. 5'-nucleotidase (CMP), lysosome (EC 3.1.3.5), encoded by 416505.
- H2O + CTP ⇌ H+ + phosphate + CDP in the unknownCompartment2. CTP diphosphohydrolase Pyrimidine metabolism EC:3.6.1.5, encoded by 423826 or 374095 or 428477 or 417281 or 427778.
- H2O + CDP ⇌ H+ + phosphate + CMP in the unknownCompartment2. CDP diphosphohydrolase Pyrimidine metabolism EC:3.6.1.5, encoded by 423826 or 374095 or 428477 or 417281 or 427778.
- H2O + dCMP → phosphate + Deoxycytidine in the cytosol. 5'-nucleotidase (dCMP) (EC 3.1.3.5), encoded by 423871 or 421954 or 419675 or 770392 or 420034 or 100858617 or 395080.
- ATP + Deoxycytidine → ADP + H+ + dCMP in the unknownCompartment6. ATP:deoxycitidine 5-phosphotransferase Pyrimidine metabolism EC:2.7.1.74, encoded by 422648 or 770922.
- H+ + H2O + dCMP ⇌ Ammonium + dUMP in the cytosol. dCMP deaminase (EC 3.5.4.12), encoded by 422556.
- H2O + dUMP → phosphate + Deoxyuridine in the cytosol. 5'-nucleotidase (dUMP) (EC 3.1.3.5), encoded by 423871 or 421954 or 419675 or 770392 or 420034 or 100858617 or 395080.
- H2O + dTMP → phosphate + Thymidine in the cytosol. 5'-nucleotidase (dTMP) (EC 3.1.3.5), encoded by 423871 or 421954 or 419675 or 770392 or 420034 or 100858617 or 395080.
- H2O + 5,6-dihydrothymine → H+ + 3-Ureidoisobutyrate in the cytosol. dihydropyrimidinase (dihydrothymine) (EC 3.5.2.2), encoded by 420266.
- 2 H+ + H2O + 3-Ureidoisobutyrate → CO2 + Ammonium + D-3-Amino-isobutanoate in the cytosol. beta-ureidopropionase (D-3-amino-isobutanoate forming) (EC 3.5.1.6), encoded by 416949.
- NADP+ + 5,6-dihydrothymine ⇌ H+ + NADPH + Thymine in the cytosol. dihydrothymin dehydrogenase (NADP) (EC 1.3.1.2), encoded by 429083.
- H2O + dTTP ⇌ H+ + phosphate + dTDP in the unknownCompartment2. dTTP nucleotidohydrolase Pyrimidine metabolism EC:3.6.1.39 (EC 3.6.1.5), encoded by 423826 or 374095 or 428477 or 417281 or 427778.
- H2O + dTDP ⇌ H+ + phosphate + dTMP in the unknownCompartment2. dTDP diphosphohydrolase Pyrimidine metabolism EC:3.6.1.5, encoded by 423826 or 374095 or 428477 or 417281 or 427778.
- 2-Oxoglutarate + D-3-Amino-isobutanoate ⇌ L-glutamate(1-) + 2-methyl-3-oxopropanoate in the unknownCompartment5. (R)-3-Amino-2-methylpropanoate:2-oxoglutarate aminotransferase EC:2.6.1.22, encoded by 416642.
- pyruvate + D-3-Amino-isobutanoate ⇌ L-alanine + 2-methyl-3-oxopropanoate in the unknownCompartment5. D-3-Amino-isobutanoate:pyruvate aminotransferase, mitochondrial (EC 2.6.1.40), encoded by 431666.
- phosphate + Uridine ⇌ uracil + alpha-D-Ribose 1-phosphate in the unknownCompartment6. pyrimidine-nucleoside phosphorylase (uracil) (EC 2.4.2.3), encoded by 420942.
- H2O + dCMP → phosphate + Deoxycytidine in the unknownCompartment5. 5'-nucleotidase (dCMP) (EC 3.1.3.5), encoded by 416505.
- H2O + dCMP → phosphate + Deoxycytidine in the unknownCompartment2. 5'-nucleotidase (dCMP) (EC 3.1.3.5), encoded by 421833.
- H2O + H+ + Deoxycytidine → Ammonium + Deoxyuridine in the unknownCompartment2. deoxycytidine deaminase (EC 3.5.4.5), encoded by 771849.
- H2O + 2 H+ + 3-Ureidoisobutyrate → Ammonium + CO2 + D-3-Amino-isobutanoate in the unknownCompartment2. beta-ureidopropionase (D-3-amino-isobutanoate forming) (EC 3.5.1.6), encoded by 416949.